A KEGG organism pathway
Organism: Callithrix jacchus (white-tufted-ear marmoset) (Eukaryotes > Animals > Mammals > Primates)
The steps and any description are KEGG's general ones. This genome's genes are matched to them by orthology.

Reaction sequence 1
1. Oxaloacetate + Acetyl-CoA => Citrate. Citrate + CoA <=> Acetyl-CoA + H2O + Oxaloacetate (R00351, EC 2.3.3.1). Catalysed by citrate synthase: CS (100413462).
2. Citrate => Isocitrate. Citrate <=> cis-Aconitate + H2O (R01325, EC 4.2.1.3). Catalysed by aconitate hydratase: 100412501, ACO1 (100415290). Then: Isocitrate <=> cis-Aconitate + H2O (R01900, EC 4.2.1.3). Catalysed by aconitate hydratase: 100412501, ACO1. Alternatively: Citrate <=> Isocitrate (R01324, EC 4.2.1.3). Catalysed by aconitate hydratase: 100412501, ACO1.
3. Isocitrate => 2-Oxoglutarate. Isocitrate + NADP+ <=> Oxalosuccinate + NADPH + H+ (R01899, EC 1.1.1.42). Catalysed by isocitrate dehydrogenase: IDH2 (100391590), IDH1 (100414768). Then: Oxalosuccinate <=> 2-Oxoglutarate + CO2 (R00268, EC 1.1.1.42). Catalysed by isocitrate dehydrogenase: IDH2, IDH1. Alternatively: Isocitrate + NADP+ <=> 2-Oxoglutarate + CO2 + NADPH + H+ (R00267, EC 1.1.1.42). Catalysed by isocitrate dehydrogenase: IDH2, IDH1. Alternatively: Isocitrate + NAD+ <=> 2-Oxoglutarate + CO2 + NADH + H+ (R00709, EC 1.1.1.41). Catalysed by isocitrate dehydrogenase (NAD+): IDH3B (100403538), IDH3G (100405727), IDH3A (100413152).

Further reactions
3-Methyl-2-oxobutanoic acid <=> L-Valine. L-Valine + 2-Oxoglutarate <=> 3-Methyl-2-oxobutanoic acid + L-Glutamate (R01214, EC 2.6.1.42). Catalysed by branched-chain amino acid aminotransferase: BCAT2 (100390246), BCAT1 (118144182).
(S)-3-Methyl-2-oxopentanoic acid <=> L-Isoleucine. L-Isoleucine + 2-Oxoglutarate <=> (S)-3-Methyl-2-oxopentanoic acid + L-Glutamate (R02199, EC 2.6.1.42). Catalysed by branched-chain amino acid aminotransferase: BCAT2, BCAT1.
L-Glutamate => N-Acetyl-L-glutamate. Acetyl-CoA + L-Glutamate <=> CoA + N-Acetyl-L-glutamate (R00259, EC 2.3.1.1). Catalysed by N-acetylglutamate synthase: NAGS (100399057).
N-Acetylornithine => L-Ornithine. N-Acetylornithine + H2O <=> Acetate + L-Ornithine (R00669, EC 3.5.1.14). Catalysed by aminoacylase: ACY1 (100386117).
2-Oxoglutarate <=> L-Glutamate. L-Alanine + 2-Oxoglutarate <=> Pyruvate + L-Glutamate (R00258, EC 2.6.1.2). Catalysed by alanine transaminase: GPT (100388878), GPT2 (100393388).
Links 2-Oxoglutarate + L-Phenylalanine and L-Glutamate + Phenylpyruvate. L-Phenylalanine + 2-Oxoglutarate <=> Phenylpyruvate + L-Glutamate (R00694, EC 2.6.1.1). Catalysed by aspartate aminotransferase, cytoplasmic: GOT1L1 (100386102), GOT1 (100409421); aspartate aminotransferase, mitochondrial: GOT2 (100387939).
Links 2-Oxoglutarate + L-Tyrosine and L-Glutamate + 3-(4-Hydroxyphenyl)pyruvate. L-Tyrosine + 2-Oxoglutarate <=> 3-(4-Hydroxyphenyl)pyruvate + L-Glutamate (R00734, EC 2.6.1.1). Catalysed by aspartate aminotransferase, cytoplasmic: GOT1L1, GOT1; aspartate aminotransferase, mitochondrial: GOT2.
2-Oxoglutarate => Succinyl-CoA. 2-Oxoglutarate + CoA + NAD+ <=> Succinyl-CoA + CO2 + NADH + H+ (R08549, EC 1.2.1.105). Catalysed by 2-oxoglutarate dehydrogenase E1 component: OGDHL (100385269), OGDH (100386666); dihydrolipoyl dehydrogenase: DLD (100399824); 2-oxoglutarate dehydrogenase E2 component (dihydrolipoamide succinyltransferase): 100405938, DLST (100410726).
2-Oxoadipate => Glutaryl-CoA. 2-Oxoadipate + CoA + NAD+ <=> Glutaryl-CoA + CO2 + NADH + H+ (R01933, EC 1.2.1.-). Catalysed by dihydrolipoyl dehydrogenase: DLD; 2-oxoglutarate dehydrogenase E2 component (dihydrolipoamide succinyltransferase): 100405938, DLST; 2-oxoadipate dehydrogenase E1 component: DHTKD1 (100385948).
2-Oxoadipate <=> L-2-Aminoadipate. L-2-Aminoadipate + 2-Oxoglutarate <=> 2-Oxoadipate + L-Glutamate (R01939, EC 2.6.1.39). Catalysed by kynurenine/2-aminoadipate aminotransferase: AADAT (100403876).
Pyruvate => Acetyl-CoA. Pyruvate + CoA + NAD+ <=> Acetyl-CoA + CO2 + NADH + H+ (R00209, EC 1.2.1.104). Catalysed by pyruvate dehydrogenase E1 component subunit alpha: PDHA1 (100400144), PDHA2 (100403644); pyruvate dehydrogenase E1 component subunit beta: 100397634, PDHB (100403745); dihydrolipoyl dehydrogenase: DLD; pyruvate dehydrogenase E2 component (dihydrolipoyllysine-residue acetyltransferase): DLAT (100412039).
3-Methyl-2-oxobutanoic acid => 2-Methylpropanoyl-CoA. 3-Methyl-2-oxobutanoic acid + CoA + NAD+ <=> 2-Methylpropanoyl-CoA + CO2 + NADH + H+ (R01210, EC 1.2.1.25). Catalysed by 2-oxoisovalerate dehydrogenase E1 component subunit alpha: BCKDHA (100407780); 2-oxoisovalerate dehydrogenase E1 component subunit beta: BCKDHB (100402568); dihydrolipoyl dehydrogenase: DLD; 2-oxoisovalerate dehydrogenase E2 component (dihydrolipoyl transacylase): DBT (100386196).
2-Oxobutanoate <=> (S)-2-Aminobutanoate. (S)-2-Aminobutanoate + 2-Oxoglutarate <=> 2-Oxobutanoate + L-Glutamate (R10991, EC 2.6.1.42). Catalysed by branched-chain amino acid aminotransferase: BCAT2, BCAT1.
2-Oxobutanoate <=> (S)-2-Aminobutanoate. L-Alanine + 2-Oxobutanoate <=> Pyruvate + (S)-2-Aminobutanoate (R10992, EC 2.6.1.44). Catalysed by alanine-glyoxylate transaminase / (R)-3-amino-2-methylpropionate-pyruvate transaminase: AGXT2 (100403023).
(S)-3-Methyl-2-oxopentanoic acid => (S)-2-Methylbutanoyl-CoA. (S)-3-Methyl-2-oxopentanoic acid + CoA + NAD+ <=> (S)-2-Methylbutanoyl-CoA + CO2 + NADH + H+ (R03171, EC 1.2.1.25). Catalysed by 2-oxoisovalerate dehydrogenase E1 component subunit alpha: BCKDHA; 2-oxoisovalerate dehydrogenase E1 component subunit beta: BCKDHB; dihydrolipoyl dehydrogenase: DLD; 2-oxoisovalerate dehydrogenase E2 component (dihydrolipoyl transacylase): DBT.
Oxaloacetate <=> L-Aspartate. L-Aspartate + 2-Oxoglutarate <=> Oxaloacetate + L-Glutamate (R00355, EC 2.6.1.1). Catalysed by aspartate aminotransferase, cytoplasmic: GOT1L1, GOT1; aspartate aminotransferase, mitochondrial: GOT2.
4-Methyl-2-oxopentanoate <=> L-Leucine. L-Leucine + 2-Oxoglutarate <=> 4-Methyl-2-oxopentanoate + L-Glutamate (R01090, EC 2.6.1.42). Catalysed by branched-chain amino acid aminotransferase: BCAT2, BCAT1.
4-Methyl-2-oxopentanoate => 3-Methylbutanoyl-CoA. 4-Methyl-2-oxopentanoate + CoA + NAD+ <=> 3-Methylbutanoyl-CoA + CO2 + NADH + H+ (R01651, EC 1.2.1.25). Catalysed by 2-oxoisovalerate dehydrogenase E1 component subunit alpha: BCKDHA; 2-oxoisovalerate dehydrogenase E1 component subunit beta: BCKDHB; dihydrolipoyl dehydrogenase: DLD; 2-oxoisovalerate dehydrogenase E2 component (dihydrolipoyl transacylase): DBT.
L-Alanine <=> Pyruvate. L-Alanine + Glyoxylate <=> Pyruvate + Glycine (R00369, EC 2.6.1.44). Catalysed by alanine-glyoxylate transaminase / (R)-3-amino-2-methylpropionate-pyruvate transaminase: AGXT2; alanine-glyoxylate transaminase / serine-glyoxylate transaminase / serine-pyruvate transaminase: AGXT (100390388).
Links 2-Oxo-5-methylthiopentanoic acid and Homomethionine. 2-Oxo-5-methylthiopentanoic acid + L-Amino acid <=> Homomethionine + 2-Oxo acid (R08622, EC 2.6.1.-). Catalysed by branched-chain amino acid aminotransferase: BCAT2, BCAT1.
Links 2-Oxo-6-methylthiohexanoic acid and Dihomomethionine. 2-Oxo-6-methylthiohexanoic acid + L-Amino acid <=> Dihomomethionine + 2-Oxo acid (R08626, EC 2.6.1.-). Catalysed by branched-chain amino acid aminotransferase: BCAT2, BCAT1.

This pathway is 2-Oxocarboxylic acid metabolism - Callithrix jacchus (white-tufted-ear marmoset).
KEGG pathway cjc01210
Class: Pathway map

Modules complete in this genome
Lysine degradation, lysine => saccharopine => acetoacetyl-CoA (M00032)
Citrate cycle, first carbon oxidation, oxaloacetate => 2-oxoglutarate (M00010)
Citrate cycle, second carbon oxidation, 2-oxoglutarate => oxaloacetate (M00011)
Pyruvate oxidation, pyruvate => acetyl-CoA (M00307)
